The Consensus Genome-Scale Metabolic Model of Yeast (hongzhonglu/digital_cell_course): Transport [c, p]
Organism: Saccharomyces cerevisiae S288C
28 reactions and 1 gene.

reaction | equation | compartment | EC | gene rule | PMID
4-hydroxy-2-oxoglutarate transport | 4-hydroxy-2-oxoglutarate [cytoplasm] <-> 4-hydroxy-2-oxoglutarate [peroxisome] | several | - | - | -
acetylcarnitine transport | O-acetylcarnitine [peroxisome] -> O-acetylcarnitine [cytoplasm] | several | - | - | -
AKG transporter, peroxisome | 2-oxoglutarate [cytoplasm] <-> 2-oxoglutarate [peroxisome] | several | - | - | -
aspartate-glutamate transporter | L-aspartate [cytoplasm] + L-glutamate [peroxisome] <-> L-aspartate [peroxisome] + L-glutamate [cytoplasm] | several | - | - | -
carnitine transport | (R)-carnitine [cytoplasm] -> (R)-carnitine [peroxisome] | several | - | - | -
carnitine-acetylcarnitine carrier | (R)-carnitine [cytoplasm] + O-acetylcarnitine [peroxisome] -> (R)-carnitine [peroxisome] + O-acetylcarnitine [cytoplasm] | several | - | - | -
CO2 transport | CO2 [cytoplasm] <-> CO2 [peroxisome] | several | - | - | -
coenzyme A transport | CoA [peroxisome] <-> CoA [cytoplasm] | several | - | - | -
diphosphate transport | diphosphate [cytoplasm] <-> diphosphate [peroxisome] | several | - | - | -
fatty acid transport | decanoate [cytoplasm] <-> decanoate [peroxisome] | several | - | FAT1 | -
fatty acid transport | palmitoleate [cytoplasm] <-> palmitoleate [peroxisome] | several | - | FAT1 | -
fatty acid transport | octanoate [cytoplasm] <-> octanoate [peroxisome] | several | - | - | -
glyoxylate transport | glyoxylate [cytoplasm] <-> glyoxylate [peroxisome] | several | - | - | -
H+ diffusion | H+ [cytoplasm] <-> H+ [peroxisome] | several | - | - | -
L-erythro-4-hydroxyglutamate transport | erythro-4-hydroxy-L-glutamic acid [cytoplasm] <-> erythro-4-hydroxy-L-glutamic acid [peroxisome] | several | - | - | -
NMN transport | NMN [cytoplasm] <-> NMN [peroxisome] | several | - | - | -
O2 transport | oxygen [cytoplasm] <-> oxygen [peroxisome] | several | - | - | -
oxidized thioredoxin transport | TRX1 disulphide [cytoplasm] <-> TRX1 disulphide [peroxisome] | several | - | - | -
reduced thioredoxin transport | TRX1 [cytoplasm] <-> TRX1 [peroxisome] | several | - | - | -
tyrosine transport | L-tyrosine [cytoplasm] <-> L-tyrosine [peroxisome] | several | - | - | -
water diffusion | H2O [cytoplasm] <-> H2O [peroxisome] | several | - | - | -
butyrate (n-C4:0) transport, cytoplasm-peroxisome | butyrate [cytoplasm] <-> butyrate [peroxisome] | several | - | - | -
hexanoate (n-C6:0) transport, cytoplasm-peroxisome | hexanoate [cytoplasm] <-> hexanoate [peroxisome] | several | - | - | -
3-(4-hydroxyphenyl)pyruvate transport | 3-(4-hydroxyphenyl)pyruvate [cytoplasm] + H+ [cytoplasm] <-> 3-(4-hydroxyphenyl)pyruvate [peroxisome] + H+ [peroxisome] | several | - | - | -
propionate transport, cytosol | propionate [peroxisome] <-> propionate [cytoplasm] | several | - | - | -
citrate/isocitrate antiport | citrate [cytoplasm] + isocitrate [peroxisome] <-> citrate [peroxisome] + isocitrate [cytoplasm] | several | - | - | -
citrate/malate antiport | (S)-malate [cytoplasm] + citrate [peroxisome] <-> (S)-malate [peroxisome] + citrate [cytoplasm] | several | - | - | -
malate/oxaloacetate shuttle | (S)-malate [peroxisome] + oxaloacetate [cytoplasm] <-> (S)-malate [cytoplasm] + oxaloacetate [peroxisome] | several | - | - | -